Path2Models BMID000000142094: Phenylalanine, tyrosine and tryptophan biosynthesis
Organism: Bacillus subtilis QB928
25 reactions and 19 genes.
The model assigns no subsystems; reactions are grouped by the KEGG pathway of their KEGG reaction, so a group may be only a fragment of its pathway. Arrows are two-way because the pipeline did not curate directions.

- H2O + D-glyceraldehyde 3-phosphate + L-tryptophan zwitterion ⇌ L-serine + (1S,2R)-1-C-(indol-3-yl)glycerol 3-phosphate(2-) in the intracellular. L-serine hydro-lyase [adding 1-C-(indol-3-yl)glycerol 3-phosphate; L-tryptophan and glyceraldehyde-3-phosphate-forming] (EC 4.2.1.20), encoded by B657_22630 or B657_22640.
- indole + D-glyceraldehyde 3-phosphate ⇌ (1S,2R)-1-C-(indol-3-yl)glycerol 3-phosphate(2-) in the intracellular. (1S,2R)-1-C-(indol-3-yl)glycerol 3-phosphate D-glyceraldehyde-3-phosphate-lyase (EC 4.1.2.8, 4.2.1.20), encoded by B657_22630.
- H(+) + 1-(2-carboxylatophenylamino)-1-deoxy-D-ribulose 5-phosphate(3-) ⇌ CO(2) + H2O + (1S,2R)-1-C-(indol-3-yl)glycerol 3-phosphate(2-) in the intracellular. 1-(2-Carboxyphenylamino)-1-deoxy-D-ribulose-5-phosphate carboxy-lyase(cyclizing) (EC 4.1.1.48), encoded by B657_22660.
- H(+) + prephenate ⇌ CO(2) + H2O + keto-phenylpyruvate in the intracellular. prephenate hydro-lyase (decarboxylating; phenylpyruvate-forming) (EC 1.3.1.12, 4.2.1.51, 4.2.1.91), encoded by B657_27900.
- H(+) + L-arogenate(1-) ⇌ CO(2) + H2O + L-phenylalanine in the intracellular. L-arogenate hydro-lyase (decarboxylating; L-phenylalanine-forming) (EC 4.2.1.51, 4.2.1.91), encoded by B657_27900.
- prephenate + NAD(+) ⇌ NADH(2-) + CO(2) + 3-(4-hydroxyphenyl)pyruvate in the intracellular. Prephenate:NAD+ oxidoreductase(decarboxylating) (EC 1.3.1.12, 1.3.1.43, 1.3.1.52), encoded by B657_22610.
- 2-oxoglutarate + L-tyrosine zwitterion ⇌ 3-(4-hydroxyphenyl)pyruvate + L-glutamate in the intracellular. L-tyrosine:2-oxoglutarate aminotransferase (EC 2.6.1.1, 2.6.1.5, 2.6.1.57, 2.6.1.9), encoded by B657_09570 or B657_22370 or B657_22620.
- CO(2) + 3-(4-hydroxyphenyl)pyruvate + NADPH ⇌ NADP(+) + prephenate in the intracellular. Prephenate:NADP+ oxidoreductase(decarboxylating) (EC 1.3.1.13, 1.3.1.43), encoded by B657_22610.
- chorismate(2-) ⇌ prephenate in the intracellular. Chorismate pyruvatemutase (EC 5.4.99.5), encoded by B657_22690 or B657_27910 or B657_29750.
- H(+) + H2O + dioxygen + L-tyrosine zwitterion ⇌ H(+) + NH4(+) + 3-(4-hydroxyphenyl)pyruvate + hydrogen peroxide in the intracellular. L-Tyrosine:oxygen oxidoreductase (deaminating) (EC 1.4.3.2), encoded by B657_09570 or B657_22370 or B657_22620.
- pyruvate + L-tyrosine zwitterion ⇌ 3-(4-hydroxyphenyl)pyruvate + L-alanine zwitterion in the intracellular. L-tyrosine:pyruvate aminotransferase (EC 2.6.1.58), encoded by B657_09570 or B657_22370 or B657_22620.
- pyruvate + L-phenylalanine ⇌ keto-phenylpyruvate + L-alanine zwitterion in the intracellular. L-phenylalanine:pyruvate aminotransferase (EC 2.6.1.58), encoded by B657_09570 or B657_22370 or B657_22620.
- 2-oxoglutarate + L-phenylalanine ⇌ keto-phenylpyruvate + L-glutamate in the intracellular. L-Phenylalanine:2-oxoglutarate aminotransferase (EC 2.6.1.1, 2.6.1.24, 2.6.1.42, 2.6.1.5, 2.6.1.57, 2.6.1.58, 2.6.1.60, 2.6.1.7, 2.6.1.9), encoded by B657_22620 or B657_09570 or B657_22370.
- H(+) + anthranilate + pyruvate + L-glutamate ⇌ chorismate(2-) + L-glutamine zwitterion in the intracellular. Chorismate pyruvate-lyase (amino-accepting) (EC 4.1.3.27), encoded by B657_22680.
- chorismate(2-) + phosphate ⇌ 5-O-(1-carboxylatovinyl)-3-phosphonatoshikimate in the intracellular. 5-O-(1-Carboxyvinyl)-3-phosphoshikimate phosphate-lyase (chorismate-forming) (EC 4.2.3.5), encoded by B657_22710.
- 3-phosphoshikimate + phosphoenolpyruvate ⇌ 5-O-(1-carboxylatovinyl)-3-phosphonatoshikimate + phosphate in the intracellular. Phosphoenolpyruvate:3-phosphoshikimate 5-O-(1-carboxyvinyl)-transferase (EC 2.5.1.19), encoded by B657_22600.
- H(+) + anthranilate + H2O + pyruvate ⇌ NH4(+) + chorismate(2-) in the intracellular. chorismate pyruvate-lyase (amino-accepting; anthranilate-forming) (EC 4.1.3.27), encoded by B657_22680.
- H2O + NAD(+) + L-phenylalanine ⇌ H(+) + NADH(2-) + NH4(+) + keto-phenylpyruvate in the intracellular. L-phenylalanine:NAD+ oxidoreductase (deaminating) (EC 1.4.1.20, 1.4.1.9), encoded by B657_09570 or B657_22370 or B657_22620.
- H2O + dioxygen + L-phenylalanine ⇌ NH4(+) + keto-phenylpyruvate + hydrogen peroxide in the intracellular. L-Phenylalanine:oxygen oxidoreductase (deaminating) (EC 1.4.3.2), encoded by B657_09570 or B657_22370 or B657_22620.
- H2O + L-tryptophan zwitterion ⇌ indole + L-serine in the intracellular. L-serine hydro-lyase (adding indole; L-tryptophan-forming) (EC 4.2.1.122, 4.2.1.20), encoded by B657_22640 or B657_22630.
- H2O + D-erythrose 4-phosphate(2-) + phosphoenolpyruvate ⇌ 7-phospho-2-dehydro-3-deoxy-D-arabino-heptonate + phosphate in the intracellular. Phosphoenolpyruvate:D-erythrose-4-phosphate C-(1-carboxyvinyl)transferase (phosphate hydrolysing, 2-carboxy-2-oxoethyl-forming) (EC 2.5.1.54, 4.1.2.15), encoded by B657_29750.
- (-)-3-dehydroquinate + phosphate ⇌ 7-phospho-2-dehydro-3-deoxy-D-arabino-heptonate in the intracellular. 2-Dehydro-3-deoxy-D-arabino-heptonate 7-phosphate phosphate-lyase (cyclyzing) (EC 4.2.3.4, 4.6.1.3), encoded by B657_22700.
- anthranilate + 5-phosphoribosyl diphosphate ⇌ diphosphate(3-) + N-(5-phosphonato-beta-D-ribosyl)anthranilate in the intracellular. N-(5-Phospho-D-ribosyl)anthranilate:pyrophosphate phosphoribosyl-transferase (EC 2.4.2.18), encoded by B657_22670.
- N-(5-phosphonato-beta-D-ribosyl)anthranilate ⇌ 1-(2-carboxylatophenylamino)-1-deoxy-D-ribulose 5-phosphate(3-) in the intracellular. N-(5-Phospho-beta-D-ribosyl)anthranilate ketol-isomerase (EC 5.3.1.24), encoded by B657_22650.
- H2O + 3-Dehydroshikimate ⇌ (-)-3-dehydroquinate in the intracellular. 3-Dehydroquinate hydro-lyase (EC 4.2.1.10), encoded by B657_23080 or B657_24470.